iCTH665 (maranasgroup/iCTH669): Anaplerotic Reactions
Organism: an organism or community that the file does not name
3 reactions and 2 genes.
The model file names no subsystems; reactions are grouped by the subsystem or pathway that their identifiers have in BiGG, VMH, KEGG or MetaCyc, so a group may be only a fragment of its pathway.

reaction | equation | compartment | EC | gene rule | PMID
PPA: Inorganic diphosphatase, proton transporting | 2 H plus e [extracellular space] + 2 Phosphate_c [cytosol] → H2O_c [cytosol] + H plus c [cytosol] + PPi_c [cytosol] | several | 3.6.1.1 | GenBank_Inorganic_diphosphatase_Clo1313_0823 | -
ME2: Malic enzyme (NADP) | L Malate c + NADP_c ⇌ CO2_c + NADPH_c + Pyruvate_c | cytosol | 1.1.1.38, 1.1.1.39 | GenBank_malic_protein_NAD__binding_protein_Clo1313_1879 | -
ME1: Malic enzyme (NAD) | L Malate c + NAD_c → CO2_c + NADH_c + Pyruvate_c | cytosol | 1.1.1.38, 1.1.1.39 | GenBank_malic_protein_NAD__binding_protein_Clo1313_1879 | -

Genes: GenBank_Inorganic_diphosphatase_Clo1313_0823, GenBank_malic_protein_NAD__binding_protein_Clo1313_1879